Butanoate metabolism in an organism or community that the file does not name
Subsystem of 978 (emmaatlls/git_repository_emma), a genome-scale metabolic model of an organism or community that the file does not name. It holds 17 reactions and 18 genes.
The model file names no subsystems; reactions are grouped by the subsystem or pathway that their identifiers have in BiGG, VMH, KEGG or MetaCyc, so a group may be only a fragment of its pathway.

- (R)-3-Hydroxybutanoate + NAD+ <-> Acetoacetate + H+ + NADH in the cytosol. 3-HYDROXYBUTYRATE-DEHYDROGENASE-RXN (EC 1.1.1.30), encoded by JMOCGI_02117 or JMOCGI_04879.
- R R 2 3 Butanediol + NAD+ <-> R Acetoin + H+ + NADH in the cytosol. R R  butanediol dehydrogenase (EC 1.1.1.4), encoded by JMOCGI_00746.
- R Acetoin + NAD+ -> Diacetyl + H+ + NADH in the cytosol. Acetoin dehydrogenase (EC 1.1.1.303), encoded by JMOCGI_00404 or JMOCGI_01840 or JMOCGI_04879.
- Diacetyl + NADH + H+ -> R Acetoin + NAD+ in the cytosol. ACTD_1, encoded by JMOCGI_01361.
- R Acetoin + NADP+ -> Diacetyl + H+ + NADPH in the cytosol. Acetoin dehydrogenase, encoded by JMOCGI_00404 or JMOCGI_01840.
- Diacetyl + NADH + H+ -> S-acetoin + NAD+ in the cytosol. SAOR, encoded by JMOCGI_01361.
- Acetaldehyde + Acetyl-CoA + H+ + NADH <-> S-acetoin + CoA + NAD+ in the cytosol. AAAN, no gene assigned.
- Butanal + H+ + NADH <-> 1-Butanol + NAD+ in the cytosol. Butanol synthase (EC 1.1.1.-), encoded by JMOCGI_00185 or JMOCGI_02466 or JMOCGI_03777.
- Butanal + H+ + NADPH -> 1-Butanol + NADP+ in the cytosol. Butanol synthase (NADPH) (EC 1.1.1.-, 1.1.1.1, 1.1.1.188, 1.1.1.2, 1.1.1.21), no gene assigned.
- Acetoacetyl-CoA + H+ + NADPH <-> (S)-3-Hydroxybutanoyl-CoA + NADP+ in the cytosol. 3-Hydroxybutanoyl-CoA:NADP+ oxidoreductase (EC 1.1.1.157, 1.1.1.35), encoded by JMOCGI_00957.
- CO2 + H2O <-> H+ + Bicarbonate in the cytosol. HCO3 equilibration reaction (EC 4.2.1.1), encoded by JMOCGI_04739 (can also be spontaneous).
- Hydroxymethylglutaryl CoA -> Acetoacetate + Acetyl-CoA in the cytosol. HMGL_2, encoded by JMOCGI_00256 or JMOCGI_04040 or JMOCGI_04797 or JMOCGI_04849.
- Acetyl-CoA + 4-hydroxybutyrate -> 4-Hydroxybutanoyl-CoA + Acetate + H+ in the cytosol. A4HBCT, encoded by JMOCGI_00933.
- 4-Hydroxybutanoyl-CoA -> H2O + Vinylacetyl-CoA in the cytosol. 4-hydroxybutanoyl-CoA dehydratase, encoded by JMOCGI_01937.
- 4 H+ + Vinylacetyl-CoA <-> Crotonyl-CoA in the cytosol. VACOAI_2, encoded by JMOCGI_01937.
- 2 H+ + NADH + Succinic semialdehyde <-> 4-hydroxybutyrate + NAD+ in the cytosol. SSAH, no gene assigned.
- Crotonoyl-CoA + H+ + NADPH -> Butanoyl-CoA + NADP+ in the cytosol. T2ECR, encoded by JMOCGI_01655.

Genes: JMOCGI_01937, JMOCGI_00933, JMOCGI_00404, JMOCGI_01840, JMOCGI_04879, JMOCGI_01361, JMOCGI_02117, JMOCGI_00746, JMOCGI_00185, JMOCGI_02466, JMOCGI_03777, JMOCGI_00957, JMOCGI_04739, JMOCGI_00256, JMOCGI_04040, JMOCGI_04797, JMOCGI_04849, JMOCGI_01655